Valine, leucine and isoleucine degradation in Bifidobacteriaceae bacterium VN002
Subsystem of 2026097.4 (emmamglass/bacterialvaginosis_interactions), a genome-scale metabolic model of Bifidobacteriaceae bacterium VN002. It holds 4 reactions and 3 genes.
The model file names no subsystems; reactions are grouped by the subsystem or pathway that their identifiers have in BiGG, VMH, KEGG or MetaCyc, so a group may be only a fragment of its pathway.
Identifiers like gvh:HMPREF9231_0304 are KEGG genes, often of other species, which seem to stand in for this genome's matching genes.

reaction | equation | compartment | EC | gene rule | PMID
Propionyl-Coa Carboxylase | Propionyl-CoA + ATP + H2CO3 -> D-methylmalonyl-CoA + ADP + Phosphate + H+ | cytosol | 6.4.1.3 | gvh:HMPREF9231_0304 or gvg:HMPREF0421_21230 | -
Valine Transaminase | 2-Oxoglutarate + L-Valine <-> L-Glutamate + 3-Methyl-2-oxobutanoate | cytosol | 2.6.1.42, 2.6.1.6 | gva:HMPREF0424_0858 | -
Isoleucine Transaminase | L-Isoleucine + 2-Oxoglutarate <-> 3MOP + L-Glutamate | cytosol | 2.6.1.42 | gva:HMPREF0424_0858 | -
BRANCHED-CHAINAMINOTRANSFERLEU-RXN | L-Leucine + 2-Oxoglutarate <-> 4MOP + L-Glutamate | cytosol | 2.6.1.42, 2.6.1.6, 2.6.1.67 | gva:HMPREF0424_0858 | -